blankName (saracardoso/Metabolic_Models): Cholesterol biosynthesis 1 (Bloch pathway)
Organism: Homo sapiens
27 reactions and 21 genes.

1. MAR01440, EC 1.1.1.34
   2 H+ + HMG-CoA + 2 NADPH → (R)-mevalonate + CoA + 2 NADP+  (cytosol)
   Genes: HMGCR
   Evidence: PMID 10698924, 11108725, 12454262, 3745272, 3883347 Closed in the default model.

2. MAR01445, EC 2.7.1.36
   (R)-mevalonate + ATP → (R)-5-phosphomevalonate + ADP + H+  (cytosol)
   Genes: MVK
   Evidence: PMID 1377680, 14730012, 11108725, 11111075, 12121718, 14730012, 17180682, 7904598

3. MAR01448, EC 2.7.4.2
   (R)-5-diphosphomevalonate + ADP ⇌ (R)-5-phosphomevalonate + ATP  (cytosol)
   Genes: PMVK
   Evidence: PMID 16519518, 14729858, 10191291, 11108725, 12121718, 14729858, 17180682, 8663599

4. MAR01454, EC 5.3.3.2
   isopentenyl-pPP → dimethylallyl-PP  (cytosol)
   Genes: IDI1 or IDI2
   Evidence: PMID 8806705, 11108725, 12121718, 17180682, 8806705 Closed in the default model.

5. MAR01465, EC 2.5.1.21
   PPi + presqualene-PP ⇌ 2 farnesyl-PP  (cytosol)
   Genes: FDFT1
   Evidence: PMID 10896663, 11108725, 1527001, 17180682, 7864626, 8509416

6. MAR01467, EC 2.5.1.21
   H+ + NADPH + presqualene-PP → NADP+ + PPi + squalene  (cytosol)
   Genes: FDFT1
   Evidence: PMID 10896663, 10449533, 1527001, 7864626, 8509416

7. MAR01470, EC 1.14.13.132
   H+ + NADPH + O2 + squalene → H2O + NADP+ + squalene 2,3-oxide  (cytosol)
   Genes: SQLE
   Evidence: PMID 10666321, 10484604, 10666321, 11108725, 7946524, 8993542

8. MAR01473, EC 5.4.99.7
   squalene 2,3-oxide → lanosterol  (cytosol)
   Genes: LSS
   Evidence: PMID 8593458, 5918048, 10484604, 11108725, 7639730, 7946524, 8993542

9. MAR01477, EC 1.14.13.70
   H+ + lanosterol + NADPH + O2 → 4,4-dimethyl-14alpha-hydroxymethyl-5alpha-cholesta-8,24-dien-3beta-ol + H2O + NADP+  (cytosol)
   Genes: CYP51A1 Closed in the default model.

10. MAR01478, EC 1.14.13.70
   4,4-dimethyl-14alpha-hydroxymethyl-5alpha-cholesta-8,24-dien-3beta-ol + H+ + NADPH + O2 → 4,4-dimethyl-14alpha-formyl-5alpha-cholesta-8,24-dien-3beta-ol + 2 H2O + NADP+  (cytosol)
   Genes: CYP51A1 Closed in the default model.

11. MAR01479, EC 1.14.13.70
   4,4-dimethyl-14alpha-formyl-5alpha-cholesta-8,24-dien-3beta-ol + NADPH + O2 → 4,4-dimethyl-5alpha-cholesta-8,14,24-trien-3beta-ol + formate + H2O + NADP+  (cytosol)
   Genes: CYP51A1
   Evidence: PMID 11111101 Closed in the default model.

12. MAR01484, EC 1.3.1.70
   4,4-dimethyl-5alpha-cholesta-8,14,24-trien-3beta-ol + H+ + NADPH → 14-demethyllanosterol + NADP+  (cytosol)
   Genes: LBR or TM7SF2
   Evidence: PMID 16784888, 11969204, 7946524

13. MAR01490, EC 1.14.13.72
   14-demethyllanosterol + H+ + NADPH + O2 → 4alpha-hydroxymethyl-4beta-methyl-5alpha-cholesta-8,24-dien-3beta-ol + H2O + NADP+  (cytosol)
   Genes: MSMO1 or FAXDC2

14. MAR01493, EC 1.14.13.72
   4alpha-hydroxymethyl-4beta-methyl-5alpha-cholesta-8,24-dien-3beta-ol + H+ + NADPH + O2 → 4alpha-formyl-4beta-methyl-5alpha-cholesta-8,24-dien-3beta-ol + 2 H2O + NADP+  (cytosol)
   Genes: MSMO1 or FAXDC2

15. MAR01494, EC 1.14.13.72
   4alpha-formyl-4beta-methyl-5alpha-cholesta-8,24-dien-3beta-ol + H+ + NADPH + O2 → 4alpha-carboxy-4beta-methyl-5alpha-cholesta-8,24-dien-3beta-ol + H2O + NADP+  (cytosol)
   Genes: MSMO1 or FAXDC2

16. MAR01495, EC 1.1.1.170
   4alpha-carboxy-4beta-methyl-5alpha-cholesta-8,24-dien-3beta-ol + NADP+ → 3-keto-4-methylzymosterol + CO2 + H+ + NADPH  (cytosol)
   Genes: NSDHL or MAGEA2B or MAGEA2
   Evidence: PMID 10369263, 11969204, 12837764, 14506130, 7946524

17. MAR01500, EC 1.1.1.270
   3-keto-4-methylzymosterol + 3 H+ + NADP+ ⇌ 4alpha-methylzymosterol + NADPH  (cytosol)
   Genes: HSD17B7
   Evidence: PMID 11969204, 10544267, 12732193, 12829805

18. MAR01502, EC 1.14.13.72
   4alpha-methylzymosterol + H+ + NADPH + O2 → 4alpha-hydroxymethyl-5alpha-cholesta-8,24-dien-3beta-ol + H2O + NADP+  (cytosol)
   Genes: MSMO1 or FAXDC2

19. MAR01503, EC 1.14.13.72
   4alpha-hydroxymethyl-5alpha-cholesta-8,24-dien-3beta-ol + H+ + NADPH + O2 → 4alpha-formyl-5alpha-cholesta-8,24-dien-3beta-ol + 2 H2O + NADP+  (cytosol)
   Genes: MSMO1 or FAXDC2

20. MAR01504, EC 1.14.13.72
   4alpha-formyl-5alpha-cholesta-8,24-dien-3beta-ol + H+ + NADPH + O2 → 4alpha-carboxy-5alpha-cholesta-8,24-dien-3beta-ol + H2O + NADP+  (cytosol)
   Genes: MSMO1 or FAXDC2

21. MAR01505, EC 1.1.1.170
   4alpha-carboxy-5alpha-cholesta-8,24-dien-3beta-ol + NADP+ → 5alpha-cholesta-8,24-dien-3-one + CO2 + H+ + NADPH  (cytosol)
   Genes: NSDHL
   Evidence: PMID 14506130

22. MAR01509, EC 1.1.1.270
   5alpha-cholesta-8,24-dien-3-one + H+ + NADPH → NADP+ + zymosterol  (cytosol)
   Genes: HSD17B7
   Evidence: PMID 11969204

23. MAR01512, EC 5.3.3.5
   zymosterol → 5alpha-cholesta-7,24-dien-3beta-ol  (cytosol)
   Genes: EBP
   Evidence: PMID 10391218, 10391219, 12133002, 2422166, 7946524

24. MAR01516, EC 1.14.21.6
   5alpha-cholesta-7,24-dien-3beta-ol + H+ + NADPH + O2 → 7-dehydrodesmosterol + 2 H2O + NADP+  (cytosol)
   Genes: SC5D
   Evidence: PMID 12189593, 12812989, 11969204

25. MAR01519, EC 1.3.1.21
   7-dehydrodesmosterol + H+ + NADPH → desmosterol + NADP+  (cytosol)
   Genes: DHCR7
   Evidence: PMID 9465114, 15670717, 9465114, 11111101

26. MAR01526, EC 1.3.1.72
   desmosterol + H+ + NADPH → cholesterol + NADP+  (cytosol)
   Genes: DHCR24
   Evidence: PMID 11519011, 15670717, 7946524, 9465114 Closed in the default model.

27. MAR01496, EC 1.1.1.170
   4alpha-carboxy-4beta-methyl-5alpha-cholesta-8,24-dien-3beta-ol + NAD+ → 3-keto-4-methylzymosterol + CO2 + H+ + NADH  (cytosol)
   Genes: NSDHL
   Evidence: PMID 14506130, 10369263, 11969204, 12837764, 14506130, 7946524 Closed in the default model.

Genes: HMGCR, MVK, PMVK, IDI1, IDI2, FDFT1, SQLE, LSS, CYP51A1, LBR, TM7SF2, MSMO1, FAXDC2, NSDHL, MAGEA2B, MAGEA2, HSD17B7, EBP, SC5D, DHCR7, DHCR24